AGORA2 Staphylococcus aureus A9765: Drug metabolism
Organism: Staphylococcus aureus A9765
7 reactions and 4 genes.

1. 5-aminosalicylic acid acetylation (AC5ASAe)
   5-Aminosalicylic Acid (Mesalamine) [extracellular space] + Acetyl-CoA [cytosol] → N-Acetyl-5-Aminosalicylic Acid [extracellular space] + CoA [cytosol]
   Genes: 553594.3.667_49.peg

2. Glycerone Phosphate Phosphohydrolase (Fostamatinib) (ALKP_R788e)
   O2 [extracellular space] + R788 (Fostamatinib) [extracellular space] → CO2 [extracellular space] + H+ [cytosol] + phosphate [cytosol] + R406 [extracellular space]
   Genes: 553594.3.1417.peg

3. Chloramphenicol Microbiota nitroreduction (CAP_NR)
   Chloramphenicol + H+ + NADPH ⇌ H2O + NADP+ + Nitrosochloramphenicol  (cytosol)
   Genes: 553594.3.1517.peg

4. Clonazepam Microbiota nitroreduction (CZP_NR)
   Clonazepam + 3 H+ + 3 NADPH ⇌ 7-Aminoclonazepam + 2 H2O + 3 NADP+  (cytosol)
   Genes: 553594.3.1517.peg

5. Cytidine Deaminase (Gemcitabine) (DFDCYTDD)
   Gemcitabine + H2O + H+ → 2,2-Difluorodeoxyuridine + Ammonium  (cytosol)
   Genes: 553594.3.193.peg

6. 5-aminosalicylic acid acetylation (ISNZDAe)
   Acetyl-CoA [cytosol] + Isoniazid [extracellular space] ⇌ N-Acetylisoniazid [extracellular space] + CoA [cytosol]
   Genes: 553594.3.667_49.peg

7. Nitrazepam Microbiota nitroreduction (NZP_NR)
   3 H+ + 3 NADPH + Nitrazepam, Benzalin, Neozepam ⇌ 7-Amino Nitrozepam + 2 H2O + 3 NADP+  (cytosol)
   Genes: 553594.3.1517.peg

Genes: 553594.3.667_49.peg, 553594.3.1417.peg, 553594.3.1517.peg, 553594.3.193.peg